Ubiquinone and other terpenoid-quinone biosynthesis in Latilactobacillus curvatus
Subsystem of Latilactobacillus_curvatus_ELA204033__testmultiplegenomes.RAST.fbamodel (TheMEMOLab/SalmonMicrobialGenomeAtlas_SMGA), a genome-scale metabolic model of Latilactobacillus curvatus. It holds 11 reactions and 1 gene.
The model file names no subsystems; reactions are grouped by the subsystem or pathway that their identifiers have in BiGG, VMH, KEGG or MetaCyc, so a group may be only a fragment of its pathway.

reaction | equation | compartment | EC | gene rule | PMID
L-Tyrosine:2-oxoglutarate aminotransferase | 2-Oxoglutarate + L-Tyrosine <-> L-Glutamate + p-hydroxyphenylpyruvate | cytosol_0 | 2.6.1.1, 2.6.1.5, 2.6.1.57 | Latilactobacillus_curvatus_ELA204033__testmultiplegenomes.RAST.CDS.183 | -
1R 6R 6 hydroxy 2 succinylcyclohexa 2 4 diene 1 carboxylate hydrolyase 2 succinylbenzoate forming | SHCHC -> H2O + Succinylbenzoate | cytosol_0 | 4.2.1.113 | unknown gene | -
O-Succinylbenzoate:CoA ligase (AMP-forming) | CoA + Succinylbenzoate + ATP -> AMP + H+ + PPi + Succinylbenzoyl-CoA | cytosol_0 | 6.2.1.26 | unknown gene | -
S adenosyl L methionine 3 all trans octaprenylbenzene 1 2 diol 2 O methyltransferase | S-Adenosyl-L-methionine + 2-Octaprenyl-6-hydroxyphenol -> H+ + S-Adenosyl-homocysteine + 2-Octaprenyl-6-methoxyphenol | cytosol_0 | 2.1.1.222 | unknown gene | -
rxn03396 | 2-Octaprenyl-6-methoxyphenol + O2 + NADPH -> 2-Octaprenyl-6-methoxy-1,4-benzoquinone + NADP + H2O + H+ | cytosol_0 | 1.14.13.- | unknown gene | -
rxn03397_c0 | 2-Octaprenyl-6-methoxy-1,4-benzoquinone + S-Adenosyl-L-methionine -> S-Adenosyl-homocysteine + 2-Octaprenyl-3-methyl-6-methoxy-1,4-benzoquinone + H+ | cytosol_0 | 2.1.1.201 | unknown gene | -
2 Octaprenyl 3 methyl 6 methoxy 1 4 benzoquinone NADPH2 oxygen oxidoreductase | 2-Octaprenyl-3-methyl-6-methoxy-1,4-benzoquinone + NADPH + H+ + O2 -> 2-Octaprenyl-3-methyl-5-hydroxy-6-methoxy-1,4-benzoquinone + H2O + NADP | cytosol_0 | 1.14.13.- | unknown gene | -
3-demethylubiquinone-9 3-o-methyltransferase | S-Adenosyl-L-methionine + 2-Octaprenyl-3-methyl-5-hydroxy-6-methoxy-1,4-benzoquinone -> Ubiquinone-8 + H+ + S-Adenosyl-homocysteine | cytosol_0 | 2.1.1.64 | unknown gene | -
all trans octaprenyl diphosphate 4 hydroxybenzoate 3 octaprenyltransferase | Farnesylfarnesylgeraniol + 4-Hydroxybenzoate -> PPi + 3-Octaprenyl-4-hydroxybenzoate + H+ | cytosol_0 | 2.5.1.-, 2.5.1.39 | unknown gene | -
3 octaprenyl 4 hydroxybenzoate carboxy lyase | 3-Octaprenyl-4-hydroxybenzoate + H+ -> 2-Octaprenylphenol + CO2 | cytosol_0 | 4.1.1.- | unknown gene | -
Chorismate hydroxymutase | Chorismate -> Isochorismate | cytosol_0 | 5.4.4.2, 5.4.99.6 | unknown gene | -